Nitrogen metabolism in Moraxella catarrhalis
Subsystem of 480.345 (emmamglass/PATHGENN), a genome-scale metabolic model of Moraxella catarrhalis. It holds 7 reactions and 12 genes.
The model file names no subsystems; reactions are grouped by the subsystem or pathway that their identifiers have in BiGG, VMH, KEGG or MetaCyc, so a group may be only a fragment of its pathway.
Gene identifiers with a prefix, such as amc:MADE_1001325, appear to be sequence matches in KEGG and can belong to other species.

reaction | equation | compartment | EC | gene rule | PMID
rxn00388_c: Nitrile aminohydrolase | R-CN + 2 H2O ⇌ NH3 + Carboxylic acid | cytosol | 3.5.5.1, 3.5.5.2, 3.5.5.5 | amc:MADE_1001325 | -
rxn01016_c: ATP:carbamate phosphotransferase | Carbamate + ATP ⇌ ADP + Carbamoylphosphate | cytosol | 2.7.2.2 | mcs:DR90_787 or haxi:HAALTHF_04080n or mct:MCR_1126 | -
rxn06874_c: reduced ferredoxin:dinitrogen oxidoreductase (ATP-hydrolysing) | N2 + 8 Reducedferredoxin + 16 H2O + 16 ATP ⇌ 8 Oxidizedferredoxin + H2 + 16 ADP + 16 Phosphate + 2 NH3 + 6 H+ | cytosol | 1.18.6.1 | dku:Desku_2205 or pdu:PDUR_13315 or cbe:Cbei_1999 | -
rxn03978_c: ammonia:ferricytochrome-c oxidoreductase | NH3 + 6 Cytochrome c3+ + 2 H2O ⇌ Nitrite + 6 Cytochrome c2+ + 7 H+ | cytosol | 1.7.2.2 | cyo:CD187_22175 or prag:EKN56_20175 | -
rxn14028_c: ammonium-hydroxide:NADP+ oxidoreductase | 3 NADH + 4 H+ + Nitrite → NH4OH + H2O + 3 NAD | cytosol | 1.7.1.4 | aprs:BI364_15200 | -
rxn35316_c: Nitrite Reductase (No-Forming) | H+ + Nitrite + Cytochrome c2+ ⇌ NO + H2O + Cytochrome c3+ | cytosol | 1.7.2.1 | mct:MCR_0135 or put:PT7_3282 | -
rxn05890_c: Nitric-Oxide:Oxidized Azurin Oxidoreductase | Oxidized azurin + H2O + NO ⇌ Reduced azurin + H+ + Nitrite | cytosol | 1.7.2.1 | mct:MCR_0135 or put:PT7_3282 | -

Genes: cyo:CD187_22175, prag:EKN56_20175, amc:MADE_1001325, aprs:BI364_15200, mcs:DR90_787, haxi:HAALTHF_04080n, mct:MCR_1126, mct:MCR_0135, put:PT7_3282, dku:Desku_2205, pdu:PDUR_13315, cbe:Cbei_1999